Eubacterium_eligens (ChildrenGutMicrobialGEMs): Phenylalanine, tyrosine and tryptophan biosynthesis
Organism: Lachnospira eligens
17 reactions.

1. Phosphoenolpyruvate:D-erythrose-4-phosphate (rxn01332), EC 2.5.1.54
   H2O + Phosphoenolpyruvate + D-Erythrose4-phosphate -> H+ + DAHP + Phosphate  (cyrosol)

2. 2-Dehydro-3-deoxy-D-arabino-heptonate 7-phosphate phosphate-lyase (rxn02212), EC 4.2.3.4
   DAHP -> H+ + 5-Dehydroquinate + Phosphate  (cyrosol)

3. 3-Dehydroquinate hydro-lyase (rxn02213), EC 4.2.1.10
   5-Dehydroquinate -> H2O + 3-Dehydroshikimate  (cyrosol)

4. Shikimate:NADP+ 5-oxidoreductase (rxn01740), EC 1.1.1.25
   NADP + Shikimate <-> H+ + NADPH + 3-Dehydroshikimate  (cyrosol)

5. L-Aspartate:2-oxoglutarate aminotransferase (rxn01270), EC 2.6.1.57
   Oxaloacetate + Pretyrosine <-> L-Aspartate + Prephenate  (cyrosol)

6. Prephenate hydro-lyase (decarboxylating) (rxn01000), EC 4.2.1.51
   H+ + Prephenate -> CO2 + H2O + Phenylpyruvate  (cyrosol)

7. Prephenate:NADP+ oxidoreductase(decarboxylating) (rxn01269), EC 1.3.1.13
   NADP + Prephenate -> CO2 + NADPH + p-hydroxyphenylpyruvate  (cyrosol)

8. Prephenate:NAD+ oxidoreductase(decarboxylating) (rxn01268), EC 1.3.1.12
   NAD + Prephenate -> CO2 + NADH + p-hydroxyphenylpyruvate  (cyrosol)

9. 5-O-(1-Carboxyvinyl)-3-phosphoshikimate phosphate-lyase (rxn01255), EC 4.2.3.5
   5-O--1-Carboxyvinyl-3-phosphoshikimate -> H+ + Phosphate + Chorismate  (cyrosol)

10. Chorismate pyruvate-lyase (amino-accepting) (rxn00726), EC 4.1.3.27
   NH3 + Chorismate <-> H+ + H2O + Pyruvate + Anthranilate  (cyrosol)

11. N-(5-Phospho-D-ribosyl)anthranilate:pyrophosphate (rxn00791), EC 2.4.2.18
   PPi + N-5-phosphoribosyl-anthranilate <-> PRPP + Anthranilate  (cyrosol)

12. Chorismate pyruvate-lyase (amino-accepting) (rxn00727), EC 4.1.3.27
   L-Glutamine + Chorismate -> H+ + L-Glutamate + Pyruvate + Anthranilate  (cyrosol)

13. ATP:shikimate 3-phosphotransferase (rxn01739), EC 2.7.1.71
   ATP + Shikimate <-> ADP + 3-phosphoshikimate  (cyrosol)

14. N-(5-Phospho-beta-D-ribosyl)anthranilate ketol-isomerase (rxn02508), EC 5.3.1.24
   N-5-phosphoribosyl-anthranilate <-> 1-(2-carboxyphenylamino)-1-deoxyribulose 5-phosphate  (cyrosol)

15. 1-(2-Carboxyphenylamino)-1-deoxy-D-ribulose-5-phosphate (rxn02507), EC 4.1.1.48
   H+ + 1-(2-carboxyphenylamino)-1-deoxyribulose 5-phosphate <-> CO2 + H2O + Indoleglycerol phosphate  (cyrosol)

16. (1S,2R)-1-C-(indol-3-yl)glycerol 3-phosphate (rxn01682), EC 4.1.2.8
   Indoleglycerol phosphate <-> Glyceraldehyde3-phosphate + indol  (cyrosol)

17. L-Serine hydro-lyase (adding indoleglycerol-phosphate) (rxn00474), EC 4.2.1.122
   indol + L-Serine -> H2O + L-Tryptophan  (cyrosol)